A KEGG organism pathway
Organism: Gordonia sp. JH63 (Prokaryotes > Bacteria > Actinomycetota > Gordonia) (part 7 of 8)
Projected from a reference pathway through KEGG orthologs, so not all of it need apply to this organism.

Further reactions:
  beta-D-Glucose <=> beta-D-Glucose 6-phosphate. Polyphosphate + beta-D-Glucose <=> Polyphosphate + beta-D-Glucose 6-phosphate (R02187, EC 2.7.1.63). Catalysed by polyphosphate glucokinase: GR168_10605.
  CTP <=> CMP. CTP + H2O <=> CMP + Diphosphate (R00515, EC 3.6.1.9, 3.6.1.-). Catalysed by nucleoside triphosphate diphosphatase: GR168_07220; nucleoside triphosphate pyrophosphatase: GR168_08630.
  CMP <=> Cytidine. CMP + H2O <=> Cytidine + Orthophosphate (R00511, EC 3.1.3.5). Catalysed by 5'-nucleotidase: GR168_01960.
  Cytidine <=> Uridine. Cytidine + H2O <=> Uridine + Ammonia (R01878, EC 3.5.4.5). Catalysed by cytidine deaminase: GR168_08225.
  Uracil <=> Cytosine. Cytosine + H2O <=> Uracil + Ammonia (R00974, EC 3.5.4.1). Catalysed by cytosine/creatinine deaminase: GR168_19600; cytosine/creatinine deaminase: GR168_16295.
  CDP <=> CMP. ATP + CMP <=> ADP + CDP (R00512, EC 2.7.4.25). Catalysed by CMP/dCMP kinase: GR168_13505.
  dCTP <=> dUTP. dCTP + H2O <=> dUTP + Ammonia (R02325, EC 3.5.4.13). Catalysed by dCTP deaminase: GR168_20465.
  dUDP <=> dUMP. ATP + dUMP <=> ADP + dUDP (R02098, EC 2.7.4.9). Catalysed by dTMP kinase: GR168_17180.
  L-Serine <=> L-Cysteine. L-Serine + Hydrogen sulfide <=> L-Cysteine + H2O (R00891, EC 4.2.1.22). Catalysed by cystathionine beta-synthase: GR168_07570.
  L-Serine <=> 5,10-Methylenetetrahydromethanopterin. L-Serine + 5,6,7,8-Tetrahydromethanopterin <=> 5,10-Methylenetetrahydromethanopterin + Glycine + H2O (R09099, EC 2.1.2.1). Catalysed by glycine hydroxymethyltransferase: GR168_07745, GR168_09030.
  Chitobiose <=> N-Acetyl-D-glucosamine. Chitobiose + H2O <=> 2 N-Acetyl-D-glucosamine (R00022, EC 3.2.1.52). Catalysed by beta-N-acetylhexosaminidase: GR168_20855.
  Uroporphyrinogen I <=> Coproporphyrinogen I. Uroporphyrinogen I <=> Coproporphyrinogen I + 4 CO2 (R04972, EC 4.1.1.37). Catalysed by uroporphyrinogen decarboxylase: hemE.
  Protoporphyrin <=> Magnesium protoporphyrin. ATP + Protoporphyrin + Magnesium cation + H2O <=> ADP + Orthophosphate + Magnesium protoporphyrin + 2 H+ (R03877, EC 6.6.1.1). Catalysed by magnesium chelatase subunit D: GR168_10105; magnesium chelatase subunit I: GR168_06505.
  Heme <=> Heme O. Heme + H2O + trans,trans-Farnesyl diphosphate <=> Heme O + Diphosphate (R07411, EC 2.5.1.141). Catalysed by heme o synthase: GR168_11275.
  Heme <=> Biliverdin. Heme + 6 Reduced ferredoxin + 3 Oxygen + 6 H+ <=> Biliverdin + Fe2+ + CO + 6 Oxidized ferredoxin + 3 H2O (R11579, EC 1.14.15.20). Catalysed by heme oxygenase (biliverdin-producing, ferredoxin): GR168_14825.
  Hydroxyproline <=> L-1-Pyrroline-3-hydroxy-5-carboxylate. Hydroxyproline + NAD+ <=> L-1-Pyrroline-3-hydroxy-5-carboxylate + NADH + H+ (R03291, EC 1.5.1.2). Catalysed by pyrroline-5-carboxylate reductase: proC.
  Hydroxyproline <=> L-1-Pyrroline-3-hydroxy-5-carboxylate. Hydroxyproline + NADP+ <=> L-1-Pyrroline-3-hydroxy-5-carboxylate + NADPH + H+ (R03293, EC 1.5.1.2). Catalysed by pyrroline-5-carboxylate reductase: proC.
  alpha-D-Ribose 1-phosphate <=> D-Ribose 5-phosphate (R01057, EC 5.4.2.2). Catalysed by phosphoglucomutase: GR168_16530.
  UMP <=> UTP. UTP + H2O <=> UMP + Diphosphate (R00662, EC 3.6.1.9, 3.6.1.-). Catalysed by nucleoside triphosphate diphosphatase: GR168_07220; nucleoside triphosphate pyrophosphatase: GR168_08630.
  UMP <=> Uridine. UMP + H2O <=> Uridine + Orthophosphate (R00963, EC 3.1.3.5). Catalysed by 5'-nucleotidase: GR168_01960.
  UMP <=> Uracil. UMP + Diphosphate <=> Uracil + 5-Phospho-alpha-D-ribose 1-diphosphate (R00966, EC 2.4.2.9). Catalysed by uracil phosphoribosyltransferase: GR168_08255, GR168_13065; pyrimidine operon attenuation protein / uracil phosphoribosyltransferase: pyrR (GR168_11050).
  Thiamin diphosphate <=> Thiamin monophosphate. Thiamin diphosphate + H2O <=> Thiamin monophosphate + Orthophosphate (R00615, EC 3.6.1.-). Catalysed by ribosome biogenesis GTPase / thiamine phosphate phosphatase: rsgA.
  Thiamin diphosphate <=> Thiamin triphosphate. Thiamin diphosphate + ADP <=> Thiamin triphosphate + AMP (R11319, EC 2.7.4.3). Catalysed by adenylate kinase: GR168_17380.
  Inositol 1-phosphate <=> myo-Inositol. Inositol 1-phosphate + H2O <=> myo-Inositol + Orthophosphate (R01185, EC 3.1.3.25). Catalysed by myo-inositol-1(or 4)-monophosphatase: GR168_10610, GR168_14195.
  1-Phosphatidyl-D-myo-inositol <=> Phosphatidyl-myo-inositol monomannoside. GDP-D-mannose + 1-Phosphatidyl-D-myo-inositol <=> GDP + Phosphatidyl-myo-inositol monomannoside (R12038, EC 2.4.1.345). Catalysed by phosphatidyl-myo-inositol alpha-mannosyltransferase: GR168_10845.
  Triacylated phosphatidyl-myo-inositol monomannoside <=> Triacylated phosphatidyl-myo-inositol dimannoside. GDP-D-mannose + Triacylated phosphatidyl-myo-inositol monomannoside <=> GDP + Triacylated phosphatidyl-myo-inositol dimannoside (R12041, EC 2.4.1.346). Catalysed by phosphatidyl-myo-inositol dimannoside synthase: GR168_14635.
  Triacylated phosphatidyl-myo-inositol dimannoside <=> Triacylated phosphatidyl-myo-inositol trimannoside. GDP-D-mannose + Triacylated phosphatidyl-myo-inositol dimannoside <=> GDP + Triacylated phosphatidyl-myo-inositol trimannoside (R11994, EC 2.4.1.-). Catalysed by alpha-1,6-mannosyltransferase: GR168_09285.
  Phosphatidyl-myo-inositol monomannoside <=> Phosphatidyl-myo-inositol dimannoside. GDP-D-mannose + Phosphatidyl-myo-inositol monomannoside <=> GDP + Phosphatidyl-myo-inositol dimannoside (R12040, EC 2.4.1.346). Catalysed by phosphatidyl-myo-inositol dimannoside synthase: GR168_14635.
  Menaquinone <=> Menaquinol. Menaquinone + H+ + NADH <=> Menaquinol + NAD+ (R02964, EC 1.6.5.2). Catalysed by NAD(P)H dehydrogenase (quinone): wrbA (GR168_00275); NAD(P)H dehydrogenase (quinone): GR168_15105.
  2-Polyprenyl-6-methoxy-1,4-benzoquinone <=> 2-Polyprenyl-3-methyl-6-methoxy-1,4-benzoquinone. 2-Polyprenyl-6-methoxy-1,4-benzoquinone + S-Adenosyl-L-methionine <=> 2-Polyprenyl-3-methyl-6-methoxy-1,4-benzoquinone + S-Adenosyl-L-homocysteine (R08774). Catalysed by demethylmenaquinone methyltransferase / 2-methoxy-6-polyprenyl-1,4-benzoquinol methylase: GR168_05075.
  Links Ubiquinol and Ubiquinone. 2 Ubiquinol + Oxygen + 4 H+ <=> 2 Ubiquinone + 2 H2O + 4 H+ (R11325, EC 7.1.1.7). Catalysed by cytochrome bd ubiquinol oxidase subunit I: GR168_04420; cytochrome bd ubiquinol oxidase subunit II: cydB (GR168_04425).
  meso-2,6-Diaminoheptanedioate <=> UDP-N-acetylmuramoyl-L-alanyl-gamma-D-glutamyl-meso-2,6-diaminopimelate. ATP + UDP-N-acetylmuramoyl-L-alanyl-D-glutamate + meso-2,6-Diaminoheptanedioate <=> ADP + Orthophosphate + UDP-N-acetylmuramoyl-L-alanyl-gamma-D-glutamyl-meso-2,6-diaminopimelate (R02788, EC 6.3.2.13). Catalysed by UDP-N-acetylmuramoyl-L-alanyl-D-glutamate--2,6-diaminopimelate ligase: GR168_14510, murE (GR168_19550).
  UDP-N-acetylmuramoyl-L-alanyl-gamma-D-glutamyl-meso-2,6-diaminopimelate <=> UDP-N-acetylmuramoyl-L-alanyl-D-glutamyl-6-carboxy-L-lysyl-D-alanyl-D-alanine. ATP + UDP-N-acetylmuramoyl-L-alanyl-gamma-D-glutamyl-meso-2,6-diaminopimelate + D-Alanyl-D-alanine <=> ADP + Orthophosphate + UDP-N-acetylmuramoyl-L-alanyl-D-glutamyl-6-carboxy-L-lysyl-D-alanyl-D-alanine (R04617, EC 6.3.2.10). Catalysed by UDP-N-acetylmuramoyl-tripeptide--D-alanyl-D-alanine ligase: murF (GR168_02125).
  UDP-N-acetylmuramoyl-L-alanyl-D-glutamyl-6-carboxy-L-lysyl-D-alanyl-D-alanine <=> Undecaprenyl-diphospho-N-acetylmuramoyl-L-alanyl-D-glutamyl-meso-2,6-diaminopimeloyl-D-alanyl-D-alanine. UDP-N-acetylmuramoyl-L-alanyl-D-glutamyl-6-carboxy-L-lysyl-D-alanyl-D-alanine + di-trans,poly-cis-Undecaprenyl phosphate <=> UMP + Undecaprenyl-diphospho-N-acetylmuramoyl-L-alanyl-D-glutamyl-meso-2,6-diaminopimeloyl-D-alanyl-D-alanine (R05630, EC 2.7.8.13). Catalysed by phospho-N-acetylmuramoyl-pentapeptide-transferase: GR168_14500.
  Undecaprenyl-diphospho-N-acetylmuramoyl-L-alanyl-D-glutamyl-meso-2,6-diaminopimeloyl-D-alanyl-D-alanine <=> Undecaprenyl-diphospho-N-acetylmuramoyl-(N-acetylglucosamine)-L-alanyl-D-glutamyl-meso-2,6-diaminopimeloyl-D-alanyl-D-alanine. Undecaprenyl-diphospho-N-acetylmuramoyl-L-alanyl-D-glutamyl-meso-2,6-diaminopimeloyl-D-alanyl-D-alanine + UDP-N-acetyl-alpha-D-glucosamine <=> Undecaprenyl-diphospho-N-acetylmuramoyl-(N-acetylglucosamine)-L-alanyl-D-glutamyl-meso-2,6-diaminopimeloyl-D-alanyl-D-alanine + UDP (R05032, EC 2.4.1.227). Catalysed by UDP-N-acetylglucosamine--N-acetylmuramyl-(pentapeptide) pyrophosphoryl-undecaprenol N-acetylglucosamine transferase: murG (GR168_14485).
  UDP-glucose <=> D-Glucose 1-phosphate. UDP-glucose + H2O <=> UMP + D-Glucose 1-phosphate (R00287, EC 3.6.1.9). Catalysed by nucleoside triphosphate diphosphatase: GR168_07220.
  Sucrose <=> D-Glucose + D-Fructose. Sucrose + H2O <=> D-Fructose + D-Glucose (R00801, EC 3.2.1.20). Catalysed by alpha-glucosidase: GR168_09595.
  alpha,alpha-Trehalose <=> D-Glucose. alpha,alpha-Trehalose + H2O <=> 2 D-Glucose (R00010, EC 3.2.1.28). Catalysed by alpha,alpha-trehalase: GR168_15285.
  UDP-glucose <=> alpha,alpha'-Trehalose 6-phosphate. UDP-glucose + alpha-D-Glucose 6-phosphate <=> UDP + alpha,alpha'-Trehalose 6-phosphate (R02737, EC 2.4.1.15). Catalysed by trehalose 6-phosphate synthase: GR168_03715.
  alpha,alpha'-Trehalose 6-phosphate <=> alpha,alpha-Trehalose. alpha,alpha'-Trehalose 6-phosphate + H2O <=> alpha,alpha-Trehalose + Orthophosphate (R02778, EC 3.1.3.12). Catalysed by trehalose 6-phosphate phosphatase: otsB (GR168_03710).
  Cellobiose <=> D-Glucose. Cellobiose + H2O <=> 2 D-Glucose (R00306, EC 3.2.1.21). Catalysed by beta-glucosidase: GR168_03365; beta-glucosidase: GR168_06755.
  Cellodextrin <=> Cellobiose. Cellodextrin + (n-2) H2O <=> (n-2) D-Glucose + Cellobiose (R02887, EC 3.2.1.21). Catalysed by beta-glucosidase: GR168_03365; beta-glucosidase: GR168_06755.
  beta-D-Glucoside <=> D-Glucose. beta-D-Glucoside + H2O <=> D-Glucose + ROH (R03527, EC 3.2.1.21). Catalysed by beta-glucosidase: GR168_03365; beta-glucosidase: GR168_06755.
  D-Glucuronolactone <=> D-Glucarate. D-Glucuronolactone + NAD+ + 2 H2O <=> D-Glucarate + NADH + H+ (R02957, EC 1.2.1.3). Catalysed by aldehyde dehydrogenase (NAD+): GR168_04440, GR168_07450, GR168_18125.
  D-Glucarate <=> 5-Dehydro-4-deoxy-D-glucarate. D-Glucarate <=> 5-Dehydro-4-deoxy-D-glucarate + H2O (R02752, EC 4.2.1.40). Catalysed by glucarate dehydratase: gudD (GR168_13955), GR168_14005.
  5-Dehydro-4-deoxy-D-glucarate <=> 2,5-Dioxopentanoate. 5-Dehydro-4-deoxy-D-glucarate <=> 2,5-Dioxopentanoate + H2O + CO2 (R02279, EC 4.2.1.41). Catalysed by 5-dehydro-4-deoxyglucarate dehydratase: GR168_14010.
  D-Glucarate <=> 2-Dehydro-3-deoxy-D-glucarate. D-Glucarate <=> 2-Dehydro-3-deoxy-D-glucarate + H2O (R08056, EC 4.2.1.40). Catalysed by glucarate dehydratase: gudD, GR168_14005.
  L-Xylulose <=> L-Xylulose 1-phosphate. ATP + L-Xylulose <=> ADP + L-Xylulose 1-phosphate (R01902, EC 2.7.1.5). Catalysed by rhamnulokinase: GR168_07485.
  O-Succinyl-L-homoserine <=> 2-Oxobutanoate. O-Succinyl-L-homoserine + H2O <=> 2-Oxobutanoate + Succinate + Ammonia (R00999, EC 2.5.1.48). Catalysed by cystathionine gamma-synthase: GR168_07575.
  O-Succinyl-L-homoserine <=> L-Homocysteine. O-Succinyl-L-homoserine + Hydrogen sulfide <=> L-Homocysteine + Succinate (R01288, EC 2.5.1.48, 2.5.1.-). Catalysed by cystathionine gamma-synthase: GR168_07575; O-succinylhomoserine sulfhydrylase: GR168_18980.
  Toluate <=> cis-1,2-Dihydroxy-4-methylcyclohexa-3,5-diene-1-carboxylate. Toluate + Oxygen + NADPH + H+ <=> cis-1,2-Dihydroxy-4-methylcyclohexa-3,5-diene-1-carboxylate + NADP+ (R05291, EC 1.14.12.-). Catalysed by benzoate/toluate 1,2-dioxygenase subunit alpha: benA; benzoate/toluate 1,2-dioxygenase subunit beta: benB; benzoate/toluate 1,2-dioxygenase reductase component: GR168_19735.
  Indole-3-acetaldehyde <=> Indole-3-acetate. Indole-3-acetaldehyde + NAD+ + H2O <=> Indole-3-acetate + NADH + H+ (R02678, EC 1.2.1.3). Catalysed by aldehyde dehydrogenase (NAD+): GR168_04440, GR168_07450, GR168_18125.
  (Indol-3-yl)acetamide <=> Indole-3-acetate. (Indol-3-yl)acetamide + H2O <=> Indole-3-acetate + Ammonia (R03096, EC 3.5.1.4). Catalysed by amidase: GR168_03240, GR168_21575.
  3,4-Dihydroxyphenylacetaldehyde <=> 3,4-Dihydroxyphenylacetate. 3,4-Dihydroxyphenylacetaldehyde + NAD+ + H2O <=> 3,4-Dihydroxyphenylacetate + NADH + H+ (R03300, EC 1.2.1.39). Catalysed by phenylacetaldehyde dehydrogenase: GR168_18015.
  3-Hydroxyanthranilate <=> Cinnavalininate. 2 3-Hydroxyanthranilate + 4 Oxygen <=> Cinnavalininate + 2 Superoxide + 2 Hydrogen peroxide + 2 H+ (R02670, EC 1.11.1.21, 1.11.1.6). Catalysed by catalase: GR168_21765; catalase-peroxidase: katG.
  Nicotinate D-ribonucleotide <=> Nicotinate. Nicotinate D-ribonucleotide + Diphosphate + ADP + Orthophosphate <=> Nicotinate + 5-Phospho-alpha-D-ribose 1-diphosphate + ATP + H2O + H+ (R01724, EC 6.3.4.21). Catalysed by nicotinate phosphoribosyltransferase: GR168_09215.
  Nicotinate <=> Nicotinamide. Nicotinamide + H2O <=> Nicotinate + Ammonia (R01268, EC 3.5.1.19). Catalysed by nicotinamidase/pyrazinamidase: GR168_09210.
  Nicotinate D-ribonucleotide <=> Deamino-NAD+. Deamino-NAD+ + H2O <=> AMP + Nicotinate D-ribonucleotide (R03004, EC 3.6.1.22, 3.6.1.9). Catalysed by NAD+ diphosphatase: nudC (GR168_16790); nucleoside triphosphate diphosphatase: GR168_07220.
  Nicotinate D-ribonucleotide <=> Nicotinate D-ribonucleoside. Nicotinate D-ribonucleotide + H2O <=> Nicotinate D-ribonucleoside + Orthophosphate (R03346, EC 3.1.3.5). Catalysed by 5'-nucleotidase: GR168_01960.
  Nicotinate D-ribonucleoside <=> Nicotinate. Nicotinate D-ribonucleoside + Orthophosphate <=> Nicotinate + alpha-D-Ribose 1-phosphate + H+ (R02295, EC 2.4.2.1). Catalysed by purine-nucleoside phosphorylase: GR168_08275.
  NAD+ <=> NADP+. ATP + NAD+ <=> ADP + NADP+ (R00104, EC 2.7.1.23). Catalysed by NAD+ kinase: GR168_13560.
  NAD+ <=> Nicotinamide. NAD+ + Histone N6-acetyl-L-lysine + H2O <=> Nicotinamide + Histone-L-lysine + O-Acetyl-ADP-ribose + H+ (R10633, EC 2.3.1.286). Catalysed by NAD-dependent protein deacetylase/lipoamidase: GR168_09365.
  NAD+ <=> Nicotinamide. NAD+ + Protein N6-acetyl-L-lysine + H2O <=> Nicotinamide + Protein lysine + O-Acetyl-ADP-ribose + H+ (R10634, EC 2.3.1.286). Catalysed by NAD-dependent protein deacetylase/lipoamidase: GR168_09365.
  NAD+ <=> NADP+. NADPH + NAD+ + H+ <=> NADP+ + NADH + H+ (R13176, EC 7.1.1.1). Catalysed by proton-translocating NAD(P)+ transhydrogenase subunit alpha: GR168_21440, GR168_21445; proton-translocating NAD(P)+ transhydrogenase subunit beta: GR168_21435.
  dGDP <=> dGTP. dGTP + Pyruvate <=> dGDP + Phosphoenolpyruvate (R01858, EC 2.7.1.40). Catalysed by pyruvate kinase: pyk, GR168_15190.
  dGDP <=> dGMP. ATP + dGMP <=> ADP + dGDP (R02090, EC 2.7.4.8). Catalysed by guanylate kinase: GR168_11115.
  dCDP <=> dCMP. ATP + dCMP <=> ADP + dCDP (R01665, EC 2.7.4.25). Catalysed by CMP/dCMP kinase: GR168_13505.
  L-Alanine <=> Pyruvate. L-Alanine + NAD+ + H2O <=> Pyruvate + Ammonia + NADH + H+ (R00396, EC 1.4.1.1). Catalysed by alanine dehydrogenase: ald (GR168_10260).
  L-Alanine <=> D-Alanine (R00401, EC 5.1.1.1). Catalysed by alanine racemase: GR168_07900.
  (1R,6S)-1,6-Dihydroxycyclohexa-2,4-diene-1-carboxylate <=> Benzoate. Benzoate + NADPH + H+ + Oxygen <=> (1R,6S)-1,6-Dihydroxycyclohexa-2,4-diene-1-carboxylate + NADP+ (R05622, EC 1.14.12.10). Catalysed by benzoate/toluate 1,2-dioxygenase subunit alpha: benA; benzoate/toluate 1,2-dioxygenase subunit beta: benB; benzoate/toluate 1,2-dioxygenase reductase component: GR168_19735.
  Formate <=> CO2. Formate + NAD+ <=> H+ + CO2 + NADH (R00519, EC 1.17.1.9). Catalysed by formate dehydrogenase major subunit: GR168_19435, GR168_19440; formate dehydrogenase iron-sulfur subunit: GR168_19445.
  L-Citrulline <=> L-Arginine. L-Arginine + H2O <=> L-Citrulline + Ammonia (R00552, EC 3.5.3.6). Catalysed by arginine deiminase: GR168_06865.
  4-Guanidinobutanamide <=> 4-Guanidinobutanoate. 4-Guanidinobutanamide + H2O <=> 4-Guanidinobutanoate + Ammonia (R03180, EC 3.5.1.4). Catalysed by amidase: GR168_03240, GR168_21575.
  Indole <=> L-Tryptophan. L-Serine + Indole <=> L-Tryptophan + H2O (R00674, EC 4.2.1.20). Catalysed by tryptophan synthase alpha chain: GR168_14155; tryptophan synthase beta chain: trpB; tryptophan synthase beta chain: GR168_22340.
  Pyridoxal phosphate <=> Pyridoxamine phosphate. Pyridoxamine phosphate + H2O + Oxygen <=> Pyridoxal phosphate + Ammonia + Hydrogen peroxide (R00277, EC 1.4.3.5). Catalysed by pyridoxamine 5'-phosphate oxidase: pdxH, GR168_19630.
  Pyridoxamine phosphate <=> Pyridoxamine. ATP + Pyridoxamine <=> ADP + Pyridoxamine phosphate (R02493, EC 2.7.1.35). Catalysed by pyridoxine kinase: GR168_12435.
  D-Gluconic acid <=> 6-Phospho-D-gluconate. ATP + D-Gluconic acid <=> ADP + 6-Phospho-D-gluconate (R01737, EC 2.7.1.12). Catalysed by gluconokinase: GR168_02410.
  O-Phospho-L-serine <=> S-Sulfo-L-cysteine. O-Phospho-L-serine + Thiosulfate <=> S-Sulfo-L-cysteine + Orthophosphate (R12092, EC 2.8.5.1). Catalysed by S-sulfo-L-cysteine synthase (3-phospho-L-serine-dependent): GR168_23215.
  Thiamine <=> 5-(2-Hydroxyethyl)-4-methylthiazole + 4-Amino-5-hydroxymethyl-2-methylpyrimidine. Thiamine + H2O <=> 4-Amino-5-hydroxymethyl-2-methylpyrimidine + 5-(2-Hydroxyethyl)-4-methylthiazole + H+ (R02133, EC 3.5.99.2). Catalysed by thiaminase (transcriptional activator TenA): GR168_05120.
  4-Amino-5-aminomethyl-2-methylpyrimidine <=> 4-Amino-5-hydroxymethyl-2-methylpyrimidine. 4-Amino-5-aminomethyl-2-methylpyrimidine + H2O <=> 4-Amino-5-hydroxymethyl-2-methylpyrimidine + Ammonia (R09993, EC 3.5.99.2). Catalysed by thiaminase (transcriptional activator TenA): GR168_05120.
  Androstenedione <=> Androsta-1,4-diene-3,17-dione. Androstenedione + Acceptor <=> Androsta-1,4-diene-3,17-dione + Reduced acceptor (R09884, EC 1.3.99.4). Catalysed by 3-oxosteroid 1-dehydrogenase: GR168_04180.
  Androsta-1,4-diene-3,17-dione <=> 9alpha-Hydroxyandrosta-1,4-diene-3,17-dione. Androsta-1,4-diene-3,17-dione + 2 Reduced ferredoxin + 2 H+ + Oxygen <=> 9alpha-Hydroxyandrosta-1,4-diene-3,17-dione + 2 Oxidized ferredoxin + H2O (R09860, EC 1.14.15.30). Catalysed by 3-ketosteroid 9alpha-monooxygenase subunit A: GR168_04245; 3-ketosteroid 9alpha-monooxygenase subunit B: GR168_00520, GR168_17890.
  3-Hydroxy-9,10-secoandrosta-1,3,5(10)-triene-9,17-dione <=> 3,4-Dihydroxy-9,10-secoandrosta-1,3,5(10)-triene-9,17-dione. 3-Hydroxy-9,10-secoandrosta-1,3,5(10)-triene-9,17-dione + Reduced FMN + Oxygen <=> 3,4-Dihydroxy-9,10-secoandrosta-1,3,5(10)-triene-9,17-dione + FMN + H2O (R09819, EC 1.14.14.12). Catalysed by 3-hydroxy-9,10-secoandrosta-1,3,5(10)-triene-9,17-dione monooxygenase: GR168_04250; 3-hydroxy-9,10-secoandrosta-1,3,5(10)-triene-9,17-dione monooxygenase reductase component: GR168_04260.
  3,4-Dihydroxy-9,10-secoandrosta-1,3,5(10)-triene-9,17-dione <=> 3-Hydroxy-5,9,17-trioxo-4,5:9,10-disecoandrosta-1(10),2-dien-4-oate. 3,4-Dihydroxy-9,10-secoandrosta-1,3,5(10)-triene-9,17-dione + Oxygen <=> 3-Hydroxy-5,9,17-trioxo-4,5:9,10-disecoandrosta-1(10),2-dien-4-oate (R04597, EC 1.13.11.25). Catalysed by 3,4-dihydroxy-9,10-secoandrosta-1,3,5(10)-triene-9,17-dione 4,5-dioxygenase: GR168_04255.
  3-Hydroxy-5,9,17-trioxo-4,5:9,10-disecoandrosta-1(10),2-dien-4-oate <=> 3-[(3aS,4S,7aS)-7a-Methyl-1,5-dioxo-octahydro-1H-inden-4-yl]propanoate. 3-Hydroxy-5,9,17-trioxo-4,5:9,10-disecoandrosta-1(10),2-dien-4-oate + H2O <=> 3-[(3aS,4S,7aS)-7a-Methyl-1,5-dioxo-octahydro-1H-inden-4-yl]propanoate + (2Z,4Z)-2-Hydroxyhexa-2,4-dienoate (R09883, EC 3.7.1.17). Catalysed by 4,5:9,10-diseco-3-hydroxy-5,9,17-trioxoandrosta-1(10),2-diene-4-oate hydrolase: GR168_23130.
  3-[(3aS,4S,7aS)-7a-Methyl-1,5-dioxo-octahydro-1H-inden-4-yl]propanoate <=> 3-[(3aS,4S,7aS)-7a-Methyl-1,5-dioxo-octahydro-1H-inden-4-yl]propanoyl-CoA. ATP + 3-[(3aS,4S,7aS)-7a-Methyl-1,5-dioxo-octahydro-1H-inden-4-yl]propanoate + CoA <=> AMP + Diphosphate + 3-[(3aS,4S,7aS)-7a-Methyl-1,5-dioxo-octahydro-1H-inden-4-yl]propanoyl-CoA (R10769, EC 6.2.1.41). Catalysed by HIP---CoA ligase: GR168_18825.
  Thymine <=> Thymidine. Thymidine + Orthophosphate <=> Thymine + 2-Deoxy-D-ribose 1-phosphate (R01570, EC 2.4.2.4). Catalysed by thymidine phosphorylase: GR168_08230.
  dTTP <=> dTMP. dTTP + H2O <=> dTMP + Diphosphate (R11323, EC 3.6.1.9, 3.6.1.-). Catalysed by nucleoside triphosphate diphosphatase: GR168_07220; nucleoside triphosphate pyrophosphatase: GR168_08630.
  Thymidine <=> dTMP. dTMP + H2O <=> Thymidine + Orthophosphate (R01569, EC 3.1.3.5). Catalysed by 5'-nucleotidase: GR168_01960.
  7,8-Diaminononanoate <=> 8-Amino-7-(carboxyamino)nonanoate. 7,8-Diaminononanoate + CO2 <=> 8-Amino-7-(carboxyamino)nonanoate (R12933, EC 6.3.3.3). Catalysed by dethiobiotin synthetase: bioD.
  Pimeloyl-CoA <=> 6-Carboxyhex-2-enoyl-CoA. Pimeloyl-CoA + NAD+ <=> 6-Carboxyhex-2-enoyl-CoA + NADH + H+ (R05311, EC 1.3.1.62). Catalysed by pimeloyl-CoA dehydrogenase large subunit: GR168_03220; pimeloyl-CoA dehydrogenase small subunit: GR168_16155.
  3-Hydroxypimeloyl-CoA <=> 3-Oxopimeloyl-CoA. 3-Hydroxypimeloyl-CoA + NAD+ <=> 3-Oxopimeloyl-CoA + NADH + H+ (R05305, EC 1.1.1.35). Catalysed by 3-hydroxyacyl-CoA dehydrogenase / enoyl-CoA hydratase / 3-hydroxybutyryl-CoA epimerase: GR168_21110.
  3-Oxopimeloyl-CoA <=> Glutaryl-CoA. 3-Oxopimeloyl-CoA + CoA <=> Glutaryl-CoA + Acetyl-CoA (R05586, EC 2.3.1.16). Catalysed by acetyl-CoA acyltransferase: GR168_02330, GR168_07010, GR168_12960, GR168_18710, GR168_18810.
  Biotin <=> Biotinyl-5'-AMP. ATP + Biotin <=> Diphosphate + Biotinyl-5'-AMP (R01074, EC 6.3.4.15). Catalysed by BirA family transcriptional regulator, biotin operon repressor / biotin---[acetyl-CoA-carboxylase] ligase: GR168_08645.
  Biotinyl-5'-AMP <=> Holo-[carboxylase]. Biotinyl-5'-AMP + Apo-[carboxylase] <=> AMP + Holo-[carboxylase] (R05145, EC 6.3.4.15). Catalysed by BirA family transcriptional regulator, biotin operon repressor / biotin---[acetyl-CoA-carboxylase] ligase: GR168_08645.
  (S)-Allantoin <=> (R)(-)-Allantoin (R03925, EC 5.1.99.3). Catalysed by allantoin racemase: GR168_05675.
  (S)-Ureidoglycine <=> (S)-Ureidoglycolate. (S)-Ureidoglycine + H2O <=> (S)-Ureidoglycolate + Ammonia (R05554, EC 3.5.3.26). Catalysed by (S)-ureidoglycine aminohydrolase: GR168_05765.
  Urea <=> Urea-1-carboxylate. ATP + Urea + HCO3- <=> ADP + Orthophosphate + Urea-1-carboxylate (R00774, EC 6.3.4.6). Catalysed by urea/guanidine carboxylase: GR168_18330.
  Urea-1-carboxylate <=> CO2. Urea-1-carboxylate + H2O <=> 2 CO2 + 2 Ammonia (R00005, EC 3.5.1.54). Catalysed by allophanate hydrolase: atzF (GR168_18325).
  Urea <=> HCO3-. Urea + 2 H2O <=> HCO3- + 2 Ammonia (R13420, EC 3.5.1.5). Catalysed by urease subunit alpha: ureC (GR168_03385), GR168_13210; urease subunit beta: GR168_13215; urease subunit gamma: GR168_13220; urease subunit gamma/beta: ureB (GR168_03380).
  HCO3- <=> CO2. HCO3- + H+ <=> CO2 + H2O (R10092, EC 4.2.1.1). Catalysed by carbonic anhydrase: GR168_04470, GR168_15835, GR168_21385.
  ADP-glucose <=> alpha-Maltose 1-phosphate. ADP-glucose + D-Glucose 1-phosphate <=> ADP + alpha-Maltose 1-phosphate (R11530, EC 2.4.1.342). Catalysed by alpha-maltose-1-phosphate synthase: glgA (GR168_15945).
  alpha-Maltose 1-phosphate <=> Amylose. alpha-Maltose 1-phosphate + Amylose(n) <=> Orthophosphate + Amylose(n+2) (R09994, EC 2.4.99.16). Catalysed by starch synthase (maltosyl-transferring): GR168_09200.
  Maltose <=> D-Glucose. Maltose + H2O <=> 2 D-Glucose (R00028, EC 3.2.1.20). Catalysed by alpha-glucosidase: GR168_09595.
  Maltose <=> D-Glucose. Amylose + n D-Glucose <=> n Maltose (R05196, EC 2.4.1.25). Catalysed by 4-alpha-glucanotransferase: malQ.
  4a-Hydroxytetrahydrobiopterin <=> Dihydrobiopterin. 4a-Hydroxytetrahydrobiopterin <=> Dihydrobiopterin + H2O (R04734, EC 4.2.1.96). Catalysed by 4a-hydroxytetrahydrobiopterin dehydratase: GR168_02850.
  Tetrahydrobiopterin <=> 7,8-Dihydrobiopterin. Tetrahydrobiopterin + NADP+ <=> 7,8-Dihydrobiopterin + NADPH + H+ (R11765, EC 1.5.1.3). Catalysed by dihydrofolate reductase: GR168_10315.
  Naringenin <=> Naringenin 7-O-beta-D-glucoside. Naringenin 7-O-beta-D-glucoside + H2O <=> Naringenin + beta-D-Glucose (R13081, EC 3.2.1.21). Catalysed by beta-glucosidase: GR168_03365; beta-glucosidase: GR168_06755.
  L-2,4-Diaminobutanoate <=> 1,3-Diaminopropane. L-2,4-Diaminobutanoate <=> 1,3-Diaminopropane + CO2 (R07650, EC 4.1.1.86). Catalysed by L-2,4-diaminobutyrate decarboxylase: GR168_03050.
  Ectoine <=> 5-Hydroxyectoine. Ectoine + 2-Oxoglutarate + Oxygen <=> 5-Hydroxyectoine + Succinate + CO2 (R08050, EC 1.14.11.55). Catalysed by ectoine hydroxylase: thpD (GR168_19825).
  (S)-4-Hydroxymandelonitrile <=> Dhurrin. Dhurrin + H2O <=> (S)-4-Hydroxymandelonitrile + beta-D-Glucose (R10035, EC 3.2.1.21). Catalysed by beta-glucosidase: GR168_03365; beta-glucosidase: GR168_06755.
  Sphinganine <=> Dihydroceramide. Dihydroceramide + H2O <=> Fatty acid + Sphinganine (R06518, EC 3.5.1.23). Catalysed by neutral ceramidase: GR168_09410.
  Phytosphingosine <=> Phytoceramide. Phytoceramide + H2O <=> Fatty acid + Phytosphingosine (R06528, EC 3.5.1.23). Catalysed by neutral ceramidase: GR168_09410.
  Reduced FMN <=> FMN. Reduced FMN + NADP+ <=> FMN + NADPH + H+ (R05706, EC 1.5.1.38). Catalysed by FMN reductase: GR168_17635.
  Reduced FMN <=> Dimethylbenzimidazole. Reduced FMN + Oxygen <=> Dimethylbenzimidazole + D-Erythrose 4-phosphate + H2O (R09083, EC 1.13.11.79). Catalysed by 5,6-dimethylbenzimidazole synthase: bluB (GR168_09940).
  Formaldehyde <=> Formate. 2 Formaldehyde + H2O <=> Formate + Methanol (R00614, EC 1.2.98.1). Catalysed by formaldehyde dismutase / methanol dehydrogenase: mdo (GR168_09100).
  S-(Hydroxymethyl)glutathione <=> S-Formylglutathione. S-(Hydroxymethyl)glutathione + NAD+ <=> S-Formylglutathione + NADH + H+ (R06983, EC 1.1.1.284). Catalysed by S-(hydroxymethyl)glutathione dehydrogenase / alcohol dehydrogenase: GR168_15065.
  Methylamine <=> N-Methyl-L-glutamate. Methylamine + L-Glutamate <=> Ammonia + N-Methyl-L-glutamate (R01586, EC 2.1.1.21). Catalysed by methylamine---glutamate N-methyltransferase subunit A: GR168_22530; methylamine---glutamate N-methyltransferase subunit B: GR168_22525; methylamine---glutamate N-methyltransferase subunit C: GR168_22520.
  Methyl acetate <=> Acetate. Methyl acetate + H2O <=> Acetate + Methanol (R10705, EC 3.1.1.114). Catalysed by methyl acetate hydrolase: GR168_17015.
  Molybdoenzyme molybdenum cofactor <=> Guanylyl molybdenum cofactor. Molybdoenzyme molybdenum cofactor + GTP <=> Guanylyl molybdenum cofactor + Diphosphate (R11581, EC 2.7.7.77). Catalysed by molybdenum cofactor guanylyltransferase: GR168_09720.
  5-Oxoproline <=> L-Glutamate. ATP + 5-Oxoproline + 2 H2O <=> ADP + Orthophosphate + L-Glutamate (R00251, EC 3.5.2.9). Catalysed by 5-oxoprolinase (ATP-hydrolysing) subunit A: pxpA (GR168_04525).
  Propanoate <=> Propanoyl-CoA. ATP + Propanoate + CoA <=> AMP + Diphosphate + Propanoyl-CoA (R00925, EC 6.2.1.1, 6.2.1.17). Catalysed by acetyl-CoA synthetase: GR168_00835, acs; propionyl-CoA synthetase: GR168_16675.
  Propanoate <=> Propanoyl phosphate. ATP + Propanoate <=> ADP + Propanoyl phosphate (R01353, EC 2.7.2.1). Catalysed by acetate kinase: GR168_20680.
  D-Tagatose 6-phosphate <=> D-Tagatose 1,6-bisphosphate. D-Tagatose 6-phosphate + ATP <=> D-Tagatose 1,6-bisphosphate + ADP (R03236, EC 2.7.1.11). Catalysed by ATP-dependent phosphofructokinase / diphosphate-dependent phosphofructokinase: GR168_15645.
  myo-Inositol 4-phosphate <=> myo-Inositol. myo-Inositol 4-phosphate + H2O <=> myo-Inositol + Orthophosphate (R01186, EC 3.1.3.25). Catalysed by myo-inositol-1(or 4)-monophosphatase: GR168_10610, GR168_14195.
  4-Aminobutyraldehyde <=> 4-Aminobutanoate. 4-Aminobutyraldehyde + NADP+ + H2O <=> 4-Aminobutanoate + NADPH + H+ (R01986, EC 1.2.1.3). Catalysed by aldehyde dehydrogenase (NAD+): GR168_04440, GR168_07450, GR168_18125.
  4-Aminobutyraldehyde <=> 4-Aminobutanoate. 4-Aminobutyraldehyde + NAD+ + H2O <=> 4-Aminobutanoate + NADH + H+ (R02549, EC 1.2.1.3). Catalysed by aldehyde dehydrogenase (NAD+): GR168_04440, GR168_07450, GR168_18125.
  Putrescine <=> 4-Aminobutyraldehyde. Putrescine + Pyruvate <=> 4-Aminobutyraldehyde + L-Alanine (R08714, EC 2.6.1.113). Catalysed by putrescine---pyruvate transaminase: GR168_10510.
  3,4-Dihydroxymandelaldehyde <=> 3,4-Dihydroxyphenylethyleneglycol. 3,4-Dihydroxyphenylethyleneglycol + NAD+ <=> 3,4-Dihydroxymandelaldehyde + NADH + H+ (R04880, EC 1.1.1.1). Catalysed by S-(hydroxymethyl)glutathione dehydrogenase / alcohol dehydrogenase: GR168_15065; alcohol dehydrogenase, propanol-preferring: GR168_12470.
  Creatinine <=> Creatine. Creatinine + H2O <=> Creatine (R01884, EC 3.5.2.10). Catalysed by creatinine amidohydrolase: GR168_19625.
  Creatinine <=> N-Methylhydantoin. Creatinine + H2O <=> N-Methylhydantoin + Ammonia (R02922, EC 3.5.4.21). Catalysed by cytosine/creatinine deaminase: GR168_19600; cytosine/creatinine deaminase: GR168_16295.
  N-Methylhydantoin <=> N-Carbamoylsarcosine. ATP + N-Methylhydantoin + 2 H2O <=> ADP + Orthophosphate + N-Carbamoylsarcosine (R03187, EC 3.5.2.14). Catalysed by N-methylhydantoinase A: GR168_00325; N-methylhydantoinase B: GR168_00320.
  L-Glutamate 5-semialdehyde <=> L-Glutamate. L-Glutamate 5-semialdehyde + NAD+ + H2O <=> L-Glutamate + NADH + H+ (R00245, EC 1.2.1.88). Catalysed by 1-pyrroline-5-carboxylate dehydrogenase: pruA.
  3'-Phosphoadenylyl sulfate <=> Adenylyl sulfate. 3'-Phosphoadenylyl sulfate + H2O <=> Adenylyl sulfate + Orthophosphate (R00508, EC 3.1.3.7). Catalysed by 3'(2'), 5'-bisphosphate nucleotidase: GR168_04325, GR168_06295; bifunctional oligoribonuclease and PAP phosphatase NrnA: GR168_10200.
  UDP-L-arabinose <=> UDP-L-arabinofuranose (R09009, EC 5.4.99.9). Catalysed by UDP-galactopyranose mutase: glf.
  sn-Glycerol 3-phosphate <=> Glycerol. sn-Glycerol 3-phosphate + H2O <=> Glycerol + Orthophosphate (R00841, EC 3.1.3.21). Catalysed by glycerol-1-phosphatase: GR168_13575.
  sn-Glycerol 3-phosphate <=> Glycerone phosphate. sn-Glycerol 3-phosphate + NAD+ <=> Glycerone phosphate + NADH + H+ (R00842, EC 1.1.1.94). Catalysed by glycerol-3-phosphate dehydrogenase (NAD(P)+): GR168_15495.
  sn-Glycerol 3-phosphate <=> Glycerone phosphate. sn-Glycerol 3-phosphate + NADP+ <=> Glycerone phosphate + NADPH + H+ (R00844, EC 1.1.1.94). Catalysed by glycerol-3-phosphate dehydrogenase (NAD(P)+): GR168_15495.
  sn-Glycerol 3-phosphate <=> Glycerol. ATP + Glycerol <=> ADP + sn-Glycerol 3-phosphate (R00847, EC 2.7.1.30). Catalysed by glycerol kinase: glpK (GR168_08310).
  sn-Glycerol 3-phosphate <=> Glycerone phosphate. sn-Glycerol 3-phosphate + FAD <=> Glycerone phosphate + FADH2 (R00848, EC 1.1.5.3). Catalysed by glycerol-3-phosphate dehydrogenase: GR168_08315, GR168_22780.

Name of this pathway: Metabolic pathways - Gordonia sp. JH63
KEGG pathway goj01100
